# Glycolysis / Gluconeogenesis - Halorhabdus sp. SVX81
KEGG pathway hasv00010
Organism: Halorhabdus sp. SVX81 (Prokaryotes > Archaea > Methanobacteriota > Halorhabdus)
Projected from a reference pathway through KEGG orthologs, so not all of it need apply to this organism.
Class: Metabolism > Carbohydrate metabolism

Glycolysis is the process of converting glucose into pyruvate and generating small amounts of ATP (energy) and NADH (reducing power). It is a central pathway that produces important precursor metabolites: six-carbon compounds of glucose-6P and fructose-6P and three-carbon compounds of glycerone-P, glyceraldehyde-3P, glycerate-3P, phosphoenolpyruvate, and pyruvate. Acetyl-CoA, another important precursor metabolite, is produced by oxidative decarboxylation of pyruvate. When the enzyme genes of this pathway are examined in completely sequenced genomes, the reaction steps of three-carbon compounds from glycerone-P to pyruvate form a conserved core module, which is found in almost all organisms and which sometimes contains operon structures in bacterial genomes. Gluconeogenesis is a synthesis pathway of glucose from noncarbohydrate precursors. It is essentially a reversal of glycolysis with minor variations of alternative paths.

Glycolysis, core module involving three-carbon compounds (module M00002, complete in this genome)
1. Glycerone phosphate <=> D-Glyceraldehyde 3-phosphate. D-Glyceraldehyde 3-phosphate <=> Glycerone phosphate (R01015, EC 5.3.1.1). Catalysed by triosephosphate isomerase (TIM): tpiA (SVXHr_0773), tpiA2 (SVXHr_1223).
2. D-Glyceraldehyde 3-phosphate <=> 3-Phospho-D-glyceroyl phosphate. D-Glyceraldehyde 3-phosphate + Orthophosphate + NAD+ <=> 3-Phospho-D-glyceroyl phosphate + NADH + H+ (R01061, EC 1.2.1.12). Catalysed by glyceraldehyde 3-phosphate dehydrogenase (phosphorylating): gapA (SVXHr_2014).
3. 3-Phospho-D-glyceroyl phosphate <=> 3-Phospho-D-glycerate. ATP + 3-Phospho-D-glycerate <=> ADP + 3-Phospho-D-glyceroyl phosphate (R01512, EC 2.7.2.3). Catalysed by phosphoglycerate kinase: pgk (SVXHr_2013).
4. 3-Phospho-D-glycerate <=> 2-Phospho-D-glycerate. 2-Phospho-D-glycerate <=> 3-Phospho-D-glycerate (R01518, EC 5.4.2.12). Catalysed by 2,3-bisphosphoglycerate-independent phosphoglycerate mutase: gpmI (SVXHr_0033).
5. 2-Phospho-D-glycerate <=> Phosphoenolpyruvate. 2-Phospho-D-glycerate <=> Phosphoenolpyruvate + H2O (R00658, EC 4.2.1.11). Catalysed by enolase 1/2/3: eno (SVXHr_2050).
6. Phosphoenolpyruvate => Pyruvate. ATP + Pyruvate <=> ADP + Phosphoenolpyruvate (R00200, EC 2.7.1.40). Catalysed by pyruvate kinase: ppsA (SVXHr_0154).

Glycolysis (Embden-Meyerhof pathway), glucose => pyruvate (module M00001, partly present)
1. alpha-D-Glucose => alpha-D-Glucose 6-phosphate. ATP + alpha-D-Glucose <=> ADP + alpha-D-Glucose 6-phosphate (R01786, EC 2.7.1.2). Catalysed by glucokinase: nagC (SVXHr_0155).
2. alpha-D-Glucose 6-phosphate <=> D-Fructose 6-phosphate (R13199, EC 5.3.1.9). Catalysed by glucose-6-phosphate isomerase: pgi (SVXHr_2425).
3. D-Fructose 6-phosphate => D-Fructose 1,6-bisphosphate. Reaction R00756 or R05805. No gene is listed for this step.
4. D-Fructose 1,6-bisphosphate <=> Glycerone phosphate + D-Glyceraldehyde 3-phosphate (R01068, EC 4.1.2.13). Catalysed by fructose-bisphosphate aldolase, class II: fbaA (SVXHr_1947); fructose-bisphosphate aldolase / 2-amino-3,7-dideoxy-D-threo-hept-6-ulosonate synthase: SVXHr_0435.
5. Glycerone phosphate <=> D-Glyceraldehyde 3-phosphate. Reaction R01015 (tpiA, tpiA2), as in step 1 of module M00002.
6. D-Glyceraldehyde 3-phosphate <=> 3-Phospho-D-glyceroyl phosphate. Reaction R01061 (gapA), as in step 2 of module M00002.
7. 3-Phospho-D-glyceroyl phosphate <=> 3-Phospho-D-glycerate. Reaction R01512 (pgk), as in step 3 of module M00002.
8. 3-Phospho-D-glycerate <=> 2-Phospho-D-glycerate. Reaction R01518 (gpmI), as in step 4 of module M00002.
9. 2-Phospho-D-glycerate <=> Phosphoenolpyruvate. Reaction R00658 (eno), as in step 5 of module M00002.
10. Phosphoenolpyruvate => Pyruvate. Reaction R00200 (ppsA), as in step 6 of module M00002.

Further reactions
Pyruvate <=> Acetyl-CoA. 2 Reduced ferredoxin + Acetyl-CoA + CO2 + 2 H+ <=> 2 Oxidized ferredoxin + Pyruvate + CoA (R01196, EC 1.2.7.1, 1.2.7.11). Catalysed by pyruvate ferredoxin oxidoreductase alpha subunit: porA (SVXHr_0148), porA3 (SVXHr_1725); pyruvate ferredoxin oxidoreductase beta subunit: porB (SVXHr_0147), porB3 (SVXHr_1726); pyruvate ferredoxin oxidoreductase delta subunit: porD (SVXHr_0149); pyruvate ferredoxin oxidoreductase gamma subunit: porG (SVXHr_0150); 2-oxoglutarate/2-oxoacid ferredoxin oxidoreductase subunit alpha: porA2 (SVXHr_0728); 2-oxoglutarate/2-oxoacid ferredoxin oxidoreductase subunit beta: porB2 (SVXHr_0727).
Enzyme N6-(dihydrolipoyl)lysine <=> Enzyme N6-(lipoyl)lysine. Enzyme N6-(dihydrolipoyl)lysine + NAD+ <=> Enzyme N6-(lipoyl)lysine + NADH + H+ (R07618, EC 1.8.1.4). Catalysed by dihydrolipoyl dehydrogenase: lpd2 (SVXHr_2699).
beta-D-Glucose => beta-D-Glucose 6-phosphate. ATP + beta-D-Glucose <=> ADP + beta-D-Glucose 6-phosphate (R01600, EC 2.7.1.2). Catalysed by glucokinase: nagC.
alpha-D-Glucose 6-phosphate <=> beta-D-Glucose 6-phosphate (R02739, EC 5.3.1.9). Catalysed by glucose-6-phosphate isomerase: pgi.
alpha-D-Glucose 6-phosphate <=> beta-D-Fructose 6-phosphate (R02740, EC 5.3.1.9). Catalysed by glucose-6-phosphate isomerase: pgi.
Acetyl-CoA => Acetate. ATP + Acetate + CoA <=> ADP + Acetyl-CoA + Orthophosphate (R00229, EC 6.2.1.13). Catalysed by acetate---CoA ligase (ADP-forming): acdA (SVXHr_2297).
Acetate => Acetyl-CoA. ATP + Acetate + CoA <=> AMP + Diphosphate + Acetyl-CoA (R00235, EC 6.2.1.1). Catalysed by acetyl-CoA synthetase: acs (SVXHr_1728).
(S)-Lactate <=> Pyruvate. (S)-Lactate + NAD+ <=> Pyruvate + NADH + H+ (R00703, EC 1.1.1.27). Catalysed by L-lactate dehydrogenase: ldh (SVXHr_1109).

Compounds on the reference map, across all species
Pyruvate; Acetyl-CoA; D-Glucose; Acetate; Oxaloacetate; Thiamin diphosphate; Phosphoenolpyruvate; Acetaldehyde; D-Fructose 6-phosphate; D-Glucose 1-phosphate; Glycerone phosphate; D-Glyceraldehyde 3-phosphate; (S)-Lactate; 3-Phospho-D-glycerate; beta-D-Glucose; 3-Phospho-D-glyceroyl phosphate; alpha-D-Glucose; D-Fructose 1,6-bisphosphate; Ethanol; 2-Phospho-D-glycerate; alpha-D-Glucose 6-phosphate; 2,3-Bisphospho-D-glycerate; beta-D-Glucose 6-phosphate; Salicin; 2-(alpha-Hydroxyethyl)thiamine diphosphate; Arbutin; Arbutin 6-phosphate; Salicin 6-phosphate; Enzyme N6-(lipoyl)lysine; Enzyme N6-(dihydrolipoyl)lysine; [Dihydrolipoyllysine-residue acetyltransferase] S-acetyldihydrolipoyllysine

Modules complete in this genome
Glycolysis, core module involving three-carbon compounds (M00002)
Pyruvate oxidation, pyruvate => acetyl-CoA (M00307)

Related pathways
Citrate cycle (TCA cycle); Pentose phosphate pathway; Starch and sucrose metabolism; Pyruvate metabolism; Propanoate metabolism; Carbon fixation by Calvin cycle
